Biosynthesis of cofactors - Eggerthella sp. YY7918
KEGG pathway eyy01240
Organism: Eggerthella sp. YY7918 (Prokaryotes > Bacteria > Actinomycetota > Eggerthella)
The steps and any description are KEGG's general ones. This genome's genes are matched to them by orthology.
Class: Pathway map

Pyrimidine ribonucleotide biosynthesis, UMP => UDP/UTP,CDP/CTP (module M00052, complete in this genome)
(1) UMP <=> UDP. ATP + UMP <=> ADP + UDP (R00158, EC 2.7.4.22). Catalysed by uridylate kinase: PyrH (EGYY_06700).
(2) UDP <=> UTP. ATP + UDP <=> ADP + UTP (R00156, EC 2.7.4.6). Catalysed by nucleoside-diphosphate kinase: Ndk (EGYY_12100).
(3) UTP => CTP. ATP + UTP + Ammonia <=> ADP + Orthophosphate + CTP (R00571, EC 6.3.4.2). Catalysed by CTP synthase: EGYY_20240. Alternatively: ATP + UTP + L-Glutamine + H2O <=> ADP + Orthophosphate + CTP + L-Glutamate (R00573, EC 6.3.4.2). Catalysed by CTP synthase: EGYY_20240.
(4) CTP <=> CDP. ATP + CDP <=> ADP + CTP (R00570, EC 2.7.4.6). Catalysed by nucleoside-diphosphate kinase: Ndk.

Coenzyme A biosynthesis, pantothenate => CoA (module M00120, complete in this genome)
(1) Pantothenate => D-4'-Phosphopantothenate. ATP + Pantothenate <=> ADP + D-4'-Phosphopantothenate (R03018, EC 2.7.1.33). Catalysed by type III pantothenate kinase: EGYY_03270, EGYY_13200.
(2) D-4'-Phosphopantothenate => (R)-4'-Phosphopantothenoyl-L-cysteine. CTP + D-4'-Phosphopantothenate + L-Cysteine <=> CMP + Diphosphate + (R)-4'-Phosphopantothenoyl-L-cysteine (R04231, EC 6.3.2.5). Catalysed by phosphopantothenoylcysteine decarboxylase / phosphopantothenate---cysteine ligase: EGYY_14760.
(3) (R)-4'-Phosphopantothenoyl-L-cysteine => Pantetheine 4'-phosphate. (R)-4'-Phosphopantothenoyl-L-cysteine <=> Pantetheine 4'-phosphate + CO2 (R03269, EC 4.1.1.36). Catalysed by phosphopantothenoylcysteine decarboxylase / phosphopantothenate---cysteine ligase: EGYY_14760.
(4) Pantetheine 4'-phosphate => Dephospho-CoA. ATP + Pantetheine 4'-phosphate <=> Diphosphate + Dephospho-CoA (R03035, EC 2.7.7.3). Catalysed by pantetheine-phosphate adenylyltransferase: CoaD (EGYY_17450).
(5) Dephospho-CoA => CoA. ATP + Dephospho-CoA <=> ADP + CoA (R00130, EC 2.7.1.24). Catalysed by dephospho-CoA kinase: EGYY_05980.

Adenine ribonucleotide biosynthesis, IMP => ADP,ATP (module M00049, complete in this genome)
(1) IMP => N6-(1,2-Dicarboxyethyl)-AMP. GTP + IMP + L-Aspartate <=> GDP + Orthophosphate + N6-(1,2-Dicarboxyethyl)-AMP (R01135, EC 6.3.4.4). Catalysed by adenylosuccinate synthase: PurA (EGYY_01050).
(2) N6-(1,2-Dicarboxyethyl)-AMP => AMP. N6-(1,2-Dicarboxyethyl)-AMP <=> Fumarate + AMP (R01083, EC 4.3.2.2). Catalysed by adenylosuccinate lyase: PurB (EGYY_03800).
(3) AMP => ADP. ATP + AMP <=> 2 ADP (R00127, EC 2.7.4.3). Catalysed by adenylate kinase: Adk (EGYY_24250).
(4) ADP => ATP. ATP + NDP <=> ADP + Nucleoside triphosphate (R00331, EC 2.7.4.6). Catalysed by nucleoside-diphosphate kinase: Ndk.

C1-unit interconversion, prokaryotes (module M00140, complete in this genome)
(1) Tetrahydrofolate => 5,10-Methylenetetrahydrofolate. 5,10-Methylenetetrahydrofolate + Glycine + H2O <=> Tetrahydrofolate + L-Serine (R00945, EC 2.1.2.1). Catalysed by glycine hydroxymethyltransferase: GlyA (EGYY_21080).
(2) 5,10-Methylenetetrahydrofolate <=> 5,10-Methenyltetrahydrofolate. 5,10-Methylenetetrahydrofolate + NADP+ <=> 5,10-Methenyltetrahydrofolate + NADPH (R01220, EC 1.5.1.5). Catalysed by methylenetetrahydrofolate dehydrogenase (NADP+) / methenyltetrahydrofolate cyclohydrolase: FolD (EGYY_26620).
(3) 5,10-Methenyltetrahydrofolate <=> 10-Formyltetrahydrofolate. 5,10-Methenyltetrahydrofolate + H2O <=> 10-Formyltetrahydrofolate + H+ (R01655, EC 3.5.4.9). Catalysed by methylenetetrahydrofolate dehydrogenase (NADP+) / methenyltetrahydrofolate cyclohydrolase: FolD; methenyltetrahydrofolate cyclohydrolase: EGYY_26630.
(4) 10-Formyltetrahydrofolate => Tetrahydrofolate. Tetrahydrofolate + Formate + ATP <=> ADP + Orthophosphate + 10-Formyltetrahydrofolate (R00943, EC 6.3.4.3). Catalysed by formate--tetrahydrofolate ligase: MIS1 (EGYY_03320).

Menaquinone biosynthesis, chorismate (+ polyprenyl-PP) => menaquinol (module M00116, partly present)
(1) Chorismate <=> Isochorismate (R01717, EC 5.4.4.2). Catalysed by menaquinone-specific isochorismate synthase: MenF (EGYY_26930).
(2) Isochorismate => 2-Succinyl-5-enolpyruvyl-6-hydroxy-3-cyclohexene-1-carboxylate. Isochorismate + 2-Oxoglutarate <=> 2-Succinyl-5-enolpyruvyl-6-hydroxy-3-cyclohexene-1-carboxylate + CO2 (R08165, EC 2.2.1.9). Catalysed by 2-succinyl-5-enolpyruvyl-6-hydroxy-3-cyclohexene-1-carboxylate synthase: EGYY_26920.
(3) 2-Succinyl-5-enolpyruvyl-6-hydroxy-3-cyclohexene-1-carboxylate => (1R,6R)-6-Hydroxy-2-succinylcyclohexa-2,4-diene-1-carboxylate. 2-Succinyl-5-enolpyruvyl-6-hydroxy-3-cyclohexene-1-carboxylate <=> (1R,6R)-6-Hydroxy-2-succinylcyclohexa-2,4-diene-1-carboxylate + Pyruvate (R08166, EC 4.2.99.20). Catalysed by 2-succinyl-6-hydroxy-2,4-cyclohexadiene-1-carboxylate synthase: MhpC (EGYY_26910).
(4) (1R,6R)-6-Hydroxy-2-succinylcyclohexa-2,4-diene-1-carboxylate => 2-Succinylbenzoate. Reaction R04031. No gene is listed for this step.
(5) 2-Succinylbenzoate => 2-Succinylbenzoyl-CoA. ATP + 2-Succinylbenzoate + CoA <=> AMP + Diphosphate + 2-Succinylbenzoyl-CoA (R04030, EC 6.2.1.26). Catalysed by o-succinylbenzoate---CoA ligase: DgoA (EGYY_26880).
(6) 2-Succinylbenzoyl-CoA => 1,4-Dihydroxy-2-naphthoyl-CoA. 2-Succinylbenzoyl-CoA <=> 1,4-Dihydroxy-2-naphthoyl-CoA + H2O (R07263, EC 4.1.3.36). Catalysed by naphthoate synthase: MenB (EGYY_26890).
(7) 1,4-Dihydroxy-2-naphthoyl-CoA => 1,4-Dihydroxy-2-naphthoate. 1,4-Dihydroxy-2-naphthoyl-CoA + H2O <=> 1,4-Dihydroxy-2-naphthoate + CoA (R07262, EC 3.1.2.28). Catalysed by 1,4-dihydroxy-2-naphthoyl-CoA hydrolase: PaaI (EGYY_07590).
(8) 1,4-Dihydroxy-2-naphthoate + all-trans-Polyprenyl diphosphate => Demethylmenaquinol. all-trans-Polyprenyl diphosphate + 1,4-Dihydroxy-2-naphthoate <=> Demethylmenaquinol + Diphosphate + CO2 (R10757, EC 2.5.1.74). Catalysed by 1,4-dihydroxy-2-naphthoate polyprenyltransferase: EGYY_13910.
(9) Demethylmenaquinol => Menaquinol. Demethylmenaquinol + S-Adenosyl-L-methionine <=> Menaquinol + S-Adenosyl-L-homocysteine (R09736, EC 2.1.1.163). Catalysed by demethylmenaquinone methyltransferase / 2-methoxy-6-polyprenyl-1,4-benzoquinol methylase: UbiE (EGYY_26510).

De novo pyrimidine biosynthesis, glutamine (+ PRPP) => UMP (module M00051, partly present)
(1) L-Glutamine => Carbamoyl phosphate. 2 ATP + L-Glutamine + HCO3- + H2O <=> 2 ADP + Orthophosphate + L-Glutamate + Carbamoyl phosphate (R00575, EC 6.3.5.5). Catalysed by carbamoyl-phosphate synthase large subunit: CarB (EGYY_14680); carbamoyl-phosphate synthase small subunit: CarA (EGYY_14690).
(2) Carbamoyl phosphate => N-Carbamoyl-L-aspartate. Carbamoyl phosphate + L-Aspartate <=> Orthophosphate + N-Carbamoyl-L-aspartate (R01397, EC 2.1.3.2). Catalysed by aspartate carbamoyltransferase catalytic subunit: EGYY_14710.
(3) N-Carbamoyl-L-aspartate => (S)-Dihydroorotate. (S)-Dihydroorotate + H2O <=> N-Carbamoyl-L-aspartate (R01993, EC 3.5.2.3). Catalysed by dihydroorotase: EGYY_14700.
(4) (S)-Dihydroorotate => Orotate. (S)-Dihydroorotate + NAD+ <=> Orotate + H+ + NADH (R01869, EC 1.3.1.14). Catalysed by dihydroorotate dehydrogenase electron transfer subunit: EGYY_14560; dihydroorotate dehydrogenase (NAD+) catalytic subunit: PyrD (EGYY_14550).
(5) Orotate + 5-Phospho-alpha-D-ribose 1-diphosphate => Orotidine 5'-phosphate. Orotidine 5'-phosphate + Diphosphate <=> Orotate + 5-Phospho-alpha-D-ribose 1-diphosphate (R01870, EC 2.4.2.10). Catalysed by orotate phosphoribosyltransferase: EGYY_24040.
(6) Orotidine 5'-phosphate => UMP. Orotidine 5'-phosphate <=> UMP + CO2 (R00965, EC 4.1.1.23). Catalysed by orotidine-5'-phosphate decarboxylase: PyrF (EGYY_14540).

Pimeloyl-ACP biosynthesis, BioC-BioH pathway, malonyl-ACP => pimeloyl-ACP (module M00572, partly present)
(1) Malonyl-[acyl-carrier protein] => Malonyl-[acp] methyl ester. Reaction R09543. No gene is listed for this step.
(2) Malonyl-[acp] methyl ester => 3-Ketoglutaryl-[acp] methyl ester. Malonyl-[acp] methyl ester + Malonyl-[acyl-carrier protein] <=> 3-Ketoglutaryl-[acp] methyl ester + CO2 + Acyl-carrier protein (R10115, EC 2.3.1.179). Catalysed by 3-oxoacyl-[acyl-carrier-protein] synthase II: EGYY_19590.
(3) 3-Ketoglutaryl-[acp] methyl ester => 3-Hydroxyglutaryl-[acp] methyl ester. 3-Ketoglutaryl-[acp] methyl ester + NADPH + H+ <=> 3-Hydroxyglutaryl-[acp] methyl ester + NADP+ (R10116, EC 1.1.1.100). Catalysed by 3-oxoacyl-[acyl-carrier protein] reductase: FabG (EGYY_04080), FabG (EGYY_19600), FabG (EGYY_23750).
(4) 3-Hydroxyglutaryl-[acp] methyl ester => Enoylglutaryl-[acp] methyl ester. 3-Hydroxyglutaryl-[acp] methyl ester <=> Enoylglutaryl-[acp] methyl ester + H2O (R10117, EC 4.2.1.59). Catalysed by 3-hydroxyacyl-[acyl-carrier-protein] dehydratase: EGYY_19580.
(5) Enoylglutaryl-[acp] methyl ester => Glutaryl-[acp] methyl ester. Reaction R10118. No gene is listed for this step.
(6) Glutaryl-[acp] methyl ester => 3-Ketopimeloyl-[acp] methyl ester. Glutaryl-[acp] methyl ester + Malonyl-[acyl-carrier protein] <=> 3-Ketopimeloyl-[acp] methyl ester + CO2 + Acyl-carrier protein (R10119, EC 2.3.1.179). Catalysed by 3-oxoacyl-[acyl-carrier-protein] synthase II: EGYY_19590.
(7) 3-Ketopimeloyl-[acp] methyl ester => 3-Hydroxypimeloyl-[acp] methyl ester. 3-Ketopimeloyl-[acp] methyl ester + NADPH + H+ <=> 3-Hydroxypimeloyl-[acp] methyl ester + NADP+ (R10120, EC 1.1.1.100). Catalysed by 3-oxoacyl-[acyl-carrier protein] reductase: FabG.
(8) 3-Hydroxypimeloyl-[acp] methyl ester => Enoylpimeloyl-[acp] methyl ester. 3-Hydroxypimeloyl-[acp] methyl ester <=> Enoylpimeloyl-[acp] methyl ester + H2O (R10121, EC 4.2.1.59). Catalysed by 3-hydroxyacyl-[acyl-carrier-protein] dehydratase: EGYY_19580.
(9) Enoylpimeloyl-[acp] methyl ester => Pimeloyl-[acyl-carrier protein] methyl ester. Reaction R10122. No gene is listed for this step.
(10) Pimeloyl-[acyl-carrier protein] methyl ester => Pimeloyl-[acyl-carrier protein]. Reaction R09725. No gene is listed for this step.

Thiamine biosynthesis, prokaryotes, AIR (+ DXP/tyrosine) => TMP/TPP (module M00127, partly present)
(1) Sulfur-carrier protein => Adenylyl-[sulfur-carrier protein]. Reaction R07459. No gene is listed for this step.
(2) Adenylyl-[sulfur-carrier protein] => Thiocarboxy-[sulfur-carrier protein]. [Enzyme]-S-sulfanylcysteine + Adenylyl-[sulfur-carrier protein] + Reduced acceptor <=> AMP + Thiocarboxy-[sulfur-carrier protein] + [Enzyme]-cysteine + Acceptor (R07461, EC 2.8.1.4). Catalysed by tRNA uracil 4-sulfurtransferase: ThiI (EGYY_14500).
(3) New starting compound: L-Tyrosine => Iminoglycine. L-Tyrosine + S-Adenosyl-L-methionine + Reduced acceptor <=> Iminoglycine + 4-Cresol + 5'-Deoxyadenosine + L-Methionine + Acceptor (R10246, EC 4.1.99.19). Catalysed by 2-iminoacetate synthase: EGYY_15670.
(4) 1-Deoxy-D-xylulose 5-phosphate + Iminoglycine + Thiocarboxy-[sulfur-carrier protein] => 2-[(2R,5Z)-2-Carboxy-4-methylthiazol-5(2H)-ylidene]ethyl phosphate. Reaction R10247. No gene is listed for this step.
(5) 2-[(2R,5Z)-2-Carboxy-4-methylthiazol-5(2H)-ylidene]ethyl phosphate => 2-(2-Carboxy-4-methylthiazol-5-yl)ethyl phosphate. Reaction R09977. No gene is listed for this step.
(6) New starting compound: Aminoimidazole ribotide => 4-Amino-2-methyl-5-(phosphooxymethyl)pyrimidine. Aminoimidazole ribotide + S-Adenosyl-L-methionine <=> 4-Amino-2-methyl-5-(phosphooxymethyl)pyrimidine + 5'-Deoxyadenosine + L-Methionine + Formate + CO (R03472, EC 4.1.99.17). Catalysed by phosphomethylpyrimidine synthase: EGYY_09720.
(7) 4-Amino-2-methyl-5-(phosphooxymethyl)pyrimidine => 4-Amino-5-hydroxymethyl-2-methylpyrimidine diphosphate. ATP + 4-Amino-2-methyl-5-(phosphooxymethyl)pyrimidine <=> ADP + 4-Amino-5-hydroxymethyl-2-methylpyrimidine diphosphate (R04509, EC 2.7.4.7). Catalysed by hydroxymethylpyrimidine/phosphomethylpyrimidine kinase: EGYY_09750.
(8) 4-Amino-5-hydroxymethyl-2-methylpyrimidine diphosphate + 2-(2-Carboxy-4-methylthiazol-5-yl)ethyl phosphate => Thiamin monophosphate. 4-Amino-5-hydroxymethyl-2-methylpyrimidine diphosphate + 2-(2-Carboxy-4-methylthiazol-5-yl)ethyl phosphate <=> Thiamin monophosphate + Diphosphate + CO2 (R10712, EC 2.5.1.3). Catalysed by thiamine-phosphate pyrophosphorylase: EGYY_09740.
(9) Thiamin monophosphate => Thiamin diphosphate. Reaction R00617. No gene is listed for this step.

Further reactions
L-Glutamate => L-Glutamyl-tRNA(Glu). tRNA(Glu) + L-Glutamate + ATP <=> L-Glutamyl-tRNA(Glu) + Diphosphate + AMP (R05578, EC 6.1.1.17). Catalysed by glutamyl-tRNA synthetase: EGYY_12520, EGYY_13880.
Protoporphyrin => Heme. Protoporphyrin + Fe2+ <=> Heme + 2 H+ (R00310, EC 4.98.1.1). Catalysed by protoporphyrin/coproporphyrin ferrochelatase: EGYY_14770.
Riboflavin => FMN. ATP + Riboflavin <=> ADP + FMN (R00549, EC 2.7.1.26). Catalysed by riboflavin kinase / FMN adenylyltransferase: RibF (EGYY_12720).
FMN => FAD. ATP + FMN <=> Diphosphate + FAD (R00161, EC 2.7.7.2). Catalysed by riboflavin kinase / FMN adenylyltransferase: RibF.
2-Methoxy-6-all-trans-polyprenyl-1,4-benzoquinol => 5-Methoxy-2-methyl-3-(all-trans-polyprenyl)benzene-1,4-diol. S-Adenosyl-L-methionine + 2-Methoxy-6-all-trans-polyprenyl-1,4-benzoquinol <=> S-Adenosyl-L-homocysteine + 5-Methoxy-2-methyl-3-(all-trans-polyprenyl)benzene-1,4-diol (R09737, EC 2.1.1.201). Catalysed by demethylmenaquinone methyltransferase / 2-methoxy-6-polyprenyl-1,4-benzoquinol methylase: UbiE.
Coproporphyrin III => Fe-coproporphyrin III. Fe-coproporphyrin III + 2 H+ <=> Coproporphyrin III + Fe2+ (R11329, EC 4.99.1.9). Catalysed by protoporphyrin/coproporphyrin ferrochelatase: EGYY_14770.
Nicotinate D-ribonucleotide => Deamino-NAD+. ATP + Nicotinate D-ribonucleotide <=> Diphosphate + Deamino-NAD+ (R03005, EC 2.7.7.18). Catalysed by nicotinate-nucleotide adenylyltransferase: EGYY_19870.
Deamino-NAD+ => NAD+. ATP + Deamino-NAD+ + L-Glutamine + H2O <=> AMP + Diphosphate + NAD+ + L-Glutamate (R00257, EC 6.3.5.1). Catalysed by NAD+ synthase (glutamine-hydrolysing): NadE (EGYY_26410).
Dihydropteroate => Dihydrofolate. ATP + Dihydropteroate + L-Glutamate <=> ADP + Orthophosphate + Dihydrofolate (R02237, EC 6.3.2.12, 6.3.2.17). Catalysed by dihydrofolate synthase / folylpolyglutamate synthase: EGYY_25960.
D-Glucose 1-phosphate => UDP-glucose. UTP + D-Glucose 1-phosphate <=> Diphosphate + UDP-glucose (R00289, EC 2.7.7.9). Catalysed by UTP--glucose-1-phosphate uridylyltransferase: EGYY_02190.
UDP-glucose => UDP-glucuronate. UDP-glucose + H2O + 2 NAD+ <=> UDP-glucuronate + 2 NADH + 2 H+ (R00286, EC 1.1.1.22). Catalysed by UDPglucose 6-dehydrogenase: Ugd (EGYY_16600).
2-Oxo-3-hydroxy-4-phosphobutanoate <=> O-Phospho-4-hydroxy-L-threonine. O-Phospho-4-hydroxy-L-threonine + 2-Oxoglutarate <=> 2-Oxo-3-hydroxy-4-phosphobutanoate + L-Glutamate (R05085, EC 2.6.1.52). Catalysed by phosphoserine aminotransferase: EGYY_17720.
Thiamine => Thiamin diphosphate. ATP + Thiamine <=> AMP + Thiamin diphosphate (R00619, EC 2.7.6.2). Catalysed by thiamine pyrophosphokinase: EGYY_09710.
Dethiobiotin => Biotin. Dethiobiotin + Sulfur donor + 2 S-Adenosyl-L-methionine + 2 e- + 2 H+ <=> Biotin + 2 L-Methionine + 2 5'-Deoxyadenosine (R01078, EC 2.8.1.6). Catalysed by biotin synthase: EGYY_15660.
L-Valine <=> 3-Methyl-2-oxobutanoic acid. L-Valine + 2-Oxoglutarate <=> 3-Methyl-2-oxobutanoic acid + L-Glutamate (R01214, EC 2.6.1.42). Catalysed by branched-chain amino acid aminotransferase: IlvE (EGYY_23670).
GTP => (8S)-3',8-Cyclo-7,8-dihydroguanosine 5'-triphosphate. GTP + S-Adenosyl-L-methionine + Reduced acceptor <=> (8S)-3',8-Cyclo-7,8-dihydroguanosine 5'-triphosphate + 5'-Deoxyadenosine + L-Methionine + Acceptor (R09394, EC 4.1.99.22). Catalysed by GTP 3',8-cyclase: EGYY_21640.
(8S)-3',8-Cyclo-7,8-dihydroguanosine 5'-triphosphate => Precursor Z. (8S)-3',8-Cyclo-7,8-dihydroguanosine 5'-triphosphate + H2O <=> Precursor Z + Diphosphate (R11372, EC 4.6.1.17). Catalysed by cyclic pyranopterin monophosphate synthase: EGYY_21630.
Molybdopterin => Adenylated molybdopterin. ATP + Molybdopterin <=> Diphosphate + Adenylated molybdopterin (R09726, EC 2.7.7.75). Catalysed by molybdopterin adenylyltransferase: EGYY_26110.
3-Aminopropanal => beta-Alanine. 3-Aminopropanal + NAD+ + H2O <=> beta-Alanine + NADH + H+ (R00904, EC 1.2.1.3). Catalysed by aldehyde dehydrogenase (NAD+): EGYY_06650, EGYY_18160.
L-Glutamate => gamma-L-Glutamyl-L-cysteine. ATP + L-Glutamate + L-Cysteine <=> ADP + Orthophosphate + gamma-L-Glutamyl-L-cysteine (R00894, EC 6.3.2.2). Catalysed by glutamate---cysteine ligase: EGYY_08770.
GTP => 7,8-Dihydroneopterin 3'-triphosphate. GTP + H2O <=> 7,8-Dihydroneopterin 3'-triphosphate + Formate (R00424, EC 3.5.4.16). Catalysed by GTP cyclohydrolase IA: FolE (EGYY_27080).
7,8-Dihydroneopterin 3'-triphosphate => 6-Pyruvoyltetrahydropterin. 7,8-Dihydroneopterin 3'-triphosphate <=> 6-Pyruvoyltetrahydropterin + Triphosphate (R04286, EC 4.2.3.12). Catalysed by 6-pyruvoyltetrahydropterin/6-carboxytetrahydropterin synthase: EGYY_03330.
4-Methyl-5-(2-phosphooxyethyl)thiazole + 4-Amino-5-hydroxymethyl-2-methylpyrimidine diphosphate => Thiamin monophosphate. 4-Amino-5-hydroxymethyl-2-methylpyrimidine diphosphate + 4-Methyl-5-(2-phosphooxyethyl)thiazole <=> Diphosphate + Thiamin monophosphate (R03223, EC 2.5.1.3). Catalysed by thiamine-phosphate pyrophosphorylase: EGYY_09740.
NAD+ => NADP+. ATP + NAD+ <=> ADP + NADP+ (R00104, EC 2.7.1.23). Catalysed by NAD+ kinase: EGYY_10430, EGYY_15680.
Tetrahydrofolate <=> THF-L-glutamate. ATP + Tetrahydrofolate + L-Glutamate <=> ADP + Orthophosphate + THF-L-glutamate (R00942, EC 6.3.2.17). Catalysed by dihydrofolate synthase / folylpolyglutamate synthase: EGYY_25960.
4-Amino-5-hydroxymethyl-2-methylpyrimidine => 4-Amino-2-methyl-5-(phosphooxymethyl)pyrimidine. ATP + 4-Amino-5-hydroxymethyl-2-methylpyrimidine <=> ADP + 4-Amino-2-methyl-5-(phosphooxymethyl)pyrimidine (R03471, EC 2.7.1.49). Catalysed by hydroxymethylpyrimidine/phosphomethylpyrimidine kinase: EGYY_09750.
5-(2-Hydroxyethyl)-4-methylthiazole => 4-Methyl-5-(2-phosphooxyethyl)thiazole. ATP + 5-(2-Hydroxyethyl)-4-methylthiazole <=> ADP + 4-Methyl-5-(2-phosphooxyethyl)thiazole (R04448, EC 2.7.1.50). Catalysed by hydroxyethylthiazole kinase: EGYY_09730.
Pyridoxal <=> Pyridoxal phosphate. ATP + Pyridoxal <=> ADP + Pyridoxal phosphate (R00174, EC 2.7.1.35). Catalysed by pyridoxine kinase: EGYY_28250.
L-Methionine => S-Adenosyl-L-methionine. Orthophosphate + Diphosphate + S-Adenosyl-L-methionine <=> ATP + L-Methionine + H2O (R00177, EC 2.5.1.6). Catalysed by S-adenosylmethionine synthetase: MetK (EGYY_12560), MetK (EGYY_29210).
Nicotinate => Nicotinate D-ribonucleotide. Nicotinate D-ribonucleotide + Diphosphate + ADP + Orthophosphate <=> Nicotinate + 5-Phospho-alpha-D-ribose 1-diphosphate + ATP + H2O + H+ (R01724, EC 6.3.4.21). Catalysed by nicotinate phosphoribosyltransferase: EGYY_10910.
Pyridoxine <=> Pyridoxine phosphate. ATP + Pyridoxine <=> ADP + Pyridoxine phosphate (R01909, EC 2.7.1.35). Catalysed by pyridoxine kinase: EGYY_28250.
L-Cysteine => [Enzyme]-S-sulfanylcysteine. [Enzyme]-cysteine + L-Cysteine <=> [Enzyme]-S-sulfanylcysteine + L-Alanine (R07460, EC 2.8.1.7). Catalysed by cysteine desulfurase: NifS_(BS) (EGYY_17540).
THF-polyglutamate <=> THF-polyglutamate. ATP + THF-polyglutamate(n) + L-Glutamate <=> ADP + Orthophosphate + THF-polyglutamate(n+1) (R04241, EC 6.3.2.17). Catalysed by dihydrofolate synthase / folylpolyglutamate synthase: EGYY_25960.

Modules complete in this genome
Adenine ribonucleotide biosynthesis, IMP => ADP,ATP (M00049)
Pyrimidine ribonucleotide biosynthesis, UMP => UDP/UTP,CDP/CTP (M00052)
C1-unit interconversion, prokaryotes (M00140)
Coenzyme A biosynthesis, pantothenate => CoA (M00120)
